SRR9205770.asm1 (Gibbons-Lab/2021_microbiome_course_data): Murein Recycling
Organism: an organism or community that the file does not name
31 reactions and 13 genes.
The model file names no subsystems; reactions are grouped by the subsystem or pathway that their identifiers have in BiGG, VMH, KEGG or MetaCyc, so a group may be only a fragment of its pathway.

1. D-alanine-D-alanine dipeptidase, EC 3.4.13.22
   D-Alanyl-D-alanine + H2O → 2 D-Alanine  (cytosol)
   Genes: k141_50_93

2. L-alanyl-gamma-L-glutamate peptidase, EC 3.4.13.18
   L-alanine-L-glutamate + H2O → L-Alanine + L-Glutamate  (cytosol)
   Genes: k141_30_6 or k141_92_59

3. Murein D,D-endopeptidase (murein3px4p) (periplasm)
   H2O + Two disacharide linked murein units, tripeptide crosslinked tetrapeptide (A2pm->D-ala) (middle of chain) → Two linked disacharide tetrapeptide and tripeptide murein units (uncrosslinked, middle of chain)  (periplasm)
   Genes: k141_12_69 or k141_17_147 or k141_67_153

4. Murein lytic transglycosylase (murein4p3p) (periplasm)
   Two linked disacharide tetrapeptide and tripeptide murein units (uncrosslinked, middle of chain) → N-Acetyl-D-glucosamine(anhydrous)N-Acetylmuramyl-tripeptide + N-Acetyl-D-glucosamine(anhydrous)N-Acetylmuramyl-tetrapeptide  (periplasm)
   Genes: k141_17_150 or k141_85_33

5. N-Acetyl-D-glucosamine(anhydrous)N-Acetylmuramyl-tripeptide amidase (periplasm)
   N-Acetyl-D-glucosamine(anhydrous)N-Acetylmuramyl-tripeptide + H2O → L-alanine-D-glutamate-meso-2,6-diaminoheptanedioate + N-Acetyl-D-glucosamine(anhydrous)N-Acetylmuramic acid  (periplasm)
   Genes: k141_75_99

6. GlcNAc-anhMurNAc transport in via proton symport (periplasm)
   N-Acetyl-D-glucosamine(anhydrous)N-Acetylmuramic acid [periplasm] + H+ [periplasm] → N-Acetyl-D-glucosamine(anhydrous)N-Acetylmuramic acid [cytosol] + H+ [cytosol]
   Genes: k141_50_39

7. N-Acetyl-D-glucosamine(anhydrous)N-Acetylmuramyl beta -1,4-N-acetylglucosaminidase
   N-Acetyl-D-glucosamine(anhydrous)N-Acetylmuramic acid + H2O → N-Acetyl-D-glucosamine + 1,6-anhydrous-N-Acetylmuramate  (cytosol)

8. N-acetylglucosamine kinase, EC 2.7.1.59
   N-Acetyl-D-glucosamine + ATP → N-Acetyl-D-glucosamine 6-phosphate + ADP + H+  (cytosol)

9. 1,6-anhydrous-N-Acetylmuramate kinase
   1,6-anhydrous-N-Acetylmuramate + ATP + H2O → N-acetylmuramate 6-phosphate + ADP + H+  (cytosol)

10. GlcNAc-anhMurNAc tripeptide transport in via proton symport (periplasm)
   N-Acetyl-D-glucosamine(anhydrous)N-Acetylmuramyl-tripeptide [periplasm] + H+ [periplasm] → N-Acetyl-D-glucosamine(anhydrous)N-Acetylmuramyl-tripeptide [cytosol] + H+ [cytosol]
   Genes: k141_50_39

11. N-Acetyl-D-glucosamine(anhydrous)N-Acetylmuramyl-tripeptide amidase
   N-Acetyl-D-glucosamine(anhydrous)N-Acetylmuramyl-tripeptide + H2O → L-alanine-D-glutamate-meso-2,6-diaminoheptanedioate + N-Acetyl-D-glucosamine(anhydrous)N-Acetylmuramic acid  (cytosol)
   Genes: k141_75_99

12. UDP-N-acetylmuramate:L-alanyl-gamma-D-glutamyl-meso-diaminopimelate ligase
   L-alanine-D-glutamate-meso-2,6-diaminoheptanedioate + ATP + UDP-N-acetylmuramate → ADP + H+ + Phosphate + UDP-N-acetylmuramoyl-L-alanyl-D-gamma-glutamyl-meso-2,6-diaminopimelate  (cytosol)
   Genes: k141_67_399

13. N-Acetyl-D-glucosamine(anhydrous)N-Acetylmuramyl-tetrapeptide amidase (periplasm)
   N-Acetyl-D-glucosamine(anhydrous)N-Acetylmuramyl-tetrapeptide + H2O → L-alanine-D-glutamate-meso-2,6-diaminoheptanedioate-D-alanine + N-Acetyl-D-glucosamine(anhydrous)N-Acetylmuramic acid  (periplasm)
   Genes: k141_75_99

14. Tetrapeptide L,D-carboxypeptidase (periplasm)
   L-alanine-D-glutamate-meso-2,6-diaminoheptanedioate-D-alanine + H2O → L-alanine-D-glutamate-meso-2,6-diaminoheptanedioate + D-Alanine  (periplasm)
   Genes: k141_12_69

15. N-Acetyl-D-glucosamine(anhydrous)N-Acetylmuramyl-tetrapeptide L,D-carboxypeptidase (periplasmic)
   N-Acetyl-D-glucosamine(anhydrous)N-Acetylmuramyl-tetrapeptide + H2O → D-Alanine + N-Acetyl-D-glucosamine(anhydrous)N-Acetylmuramyl-tripeptide  (periplasm)
   Genes: k141_12_69

16. GlcNAc-anhMurNAc tetrapeptide transport in via proton symport (periplasm)
   N-Acetyl-D-glucosamine(anhydrous)N-Acetylmuramyl-tetrapeptide [periplasm] + H+ [periplasm] → N-Acetyl-D-glucosamine(anhydrous)N-Acetylmuramyl-tetrapeptide [cytosol] + H+ [cytosol]
   Genes: k141_50_39

17. N-Acetyl-D-glucosamine(anhydrous)N-Acetylmuramyl-tetrapeptide amidase
   N-Acetyl-D-glucosamine(anhydrous)N-Acetylmuramyl-tetrapeptide + H2O → L-alanine-D-glutamate-meso-2,6-diaminoheptanedioate-D-alanine + N-Acetyl-D-glucosamine(anhydrous)N-Acetylmuramic acid  (cytosol)
   Genes: k141_75_99

18. UDP-N-acetylmuramate:L-alanyl-gamma-D-glutamyl-meso-diaminopimelate-D-alanine ligase
   L-alanine-D-glutamate-meso-2,6-diaminoheptanedioate-D-alanine + ATP + UDP-N-acetylmuramate → ADP + H+ + Phosphate + UDP-N-acetylmuramoyl-L-alanyl-D-gamma-glutamyl-meso-2,6-diaminopimelate-D-alanine  (cytosol)
   Genes: k141_67_399

19. UDP-N-acetylmuramoyl-L-alanyl-D-gamma-glutamyl-meso-2,6-diaminopimelate-D-alanine L,D-carboxypeptidase
   H2O + UDP-N-acetylmuramoyl-L-alanyl-D-gamma-glutamyl-meso-2,6-diaminopimelate-D-alanine → D-Alanine + UDP-N-acetylmuramoyl-L-alanyl-D-gamma-glutamyl-meso-2,6-diaminopimelate  (cytosol)

20. N-Acetyl-D-glucosamine(anhydrous)N-Acetylmuramyl-tetrapeptide beta -1,4-N-acetylglucosaminidase
   N-Acetyl-D-glucosamine(anhydrous)N-Acetylmuramyl-tetrapeptide + H2O → N-Acetyl-D-glucosamine + 1,6-anhydrous-N-Acetylmuramyl-tetrapeptide  (cytosol)

21. Anhydrous-N-Acetylmuramyl-tetrapeptide amidase
   1,6-anhydrous-N-Acetylmuramyl-tetrapeptide + H2O → L-alanine-D-glutamate-meso-2,6-diaminoheptanedioate-D-alanine + 1,6-anhydrous-N-Acetylmuramate  (cytosol)
   Genes: k141_75_99

22. Anhydrous-N-Acetylmuramyl-tetrapeptide L,D-carboxypeptidase
   1,6-anhydrous-N-Acetylmuramyl-tetrapeptide + H2O → D-Alanine + 1,6-anhydrous-N-Acetylmuramyl-tripeptide  (cytosol)

23. Anhydrous-N-Acetylmuramyl-tripeptide amidase
   1,6-anhydrous-N-Acetylmuramyl-tripeptide + H2O → L-alanine-D-glutamate-meso-2,6-diaminoheptanedioate + 1,6-anhydrous-N-Acetylmuramate  (cytosol)
   Genes: k141_75_99

24. Murein D,D-endopeptidase (murein5px4p) (periplasm)
   H2O + Two disacharide linked murein units, pentapeptide crosslinked tetrapeptide (A2pm->D-ala) (middle of chain) → Two linked disacharide pentapeptide and tetrapeptide murein units (uncrosslinked, middle of chain)  (periplasm)
   Genes: k141_12_69 or k141_17_147 or k141_67_153

25. Murein D,D-endopeptidase (murein4px4px4p) (periplasm)
   H2O + Three disacharide linked murein units (tetrapeptide crosslinked tetrapeptide (A2pm->D-ala) & tetrapeptide corsslinked tetrapeptide (A2pm->D-ala)) (middle of chain) → Three disacharide linked murein units (tetrapeptide crosslinked tetrapeptide (A2pm->D-ala), one uncrosslinked tetrapaptide) (middle of chain)  (periplasm)
   Genes: k141_12_69 or k141_17_147 or k141_67_153

26. Murein lytic transglycosylase (murein4px4p4p) (periplasm)
   Three disacharide linked murein units (tetrapeptide crosslinked tetrapeptide (A2pm->D-ala), one uncrosslinked tetrapaptide) (middle of chain) → N-Acetyl-D-glucosamine(anhydrous)N-Acetylmuramyl-tetrapeptide + Two disacharide linked murein units, tetrapeptide corsslinked tetrapeptide (A2pm->D-ala) (middle of chain)  (periplasm)
   Genes: k141_17_150 or k141_85_33

27. Murein D,D-endopeptidase (murein4px4p) (periplasm)
   H2O + Two disacharide linked murein units, tetrapeptide corsslinked tetrapeptide (A2pm->D-ala) (middle of chain) → Two linked disacharide tetrapeptide murein units (uncrosslinked, middle of chain)  (periplasm)
   Genes: k141_12_69 or k141_17_147 or k141_67_153

28. Murein lytic transglycosylase (murein4p4p) (periplasm)
   Two linked disacharide tetrapeptide murein units (uncrosslinked, middle of chain) → 2 N-Acetyl-D-glucosamine(anhydrous)N-Acetylmuramyl-tetrapeptide  (periplasm)
   Genes: k141_17_150 or k141_85_33

29. Murein L,D-endopeptidase (murein3px3p) (periplasm)
   H2O + Two disacharide linked murein units, tripeptide crosslinked tripeptide (A2pm->A2pm) (middle of chain) → Two linked disacharide tripeptide murein units (uncrosslinked, middle of chain)  (periplasm)
   Genes: k141_17_147 or k141_20_6 or k141_76_40

30. Murein lytic transglycosylase (murein3p3p) (periplasm)
   Two linked disacharide tripeptide murein units (uncrosslinked, middle of chain) → 2 N-Acetyl-D-glucosamine(anhydrous)N-Acetylmuramyl-tripeptide  (periplasm)
   Genes: k141_17_150 or k141_85_33

31. Murein L,D-endopeptidase (murein5px3p) (periplasm)
   H2O + Two disacharide linked murein units, pentapeptide corsslinked tripeptide (A2pm->A2pm) (middle of chain) → Two linked disacharide pentapeptide and tripeptide murein units (uncrosslinked, middle of chain)  (periplasm)
   Genes: k141_17_147 or k141_20_6 or k141_76_40

Genes: k141_12_69, k141_75_99, k141_50_39, k141_50_93, k141_30_6, k141_92_59, k141_17_147, k141_67_153, k141_20_6, k141_76_40, k141_17_150, k141_85_33, k141_67_399